VcorneaeATCC50505 (maureencarey/paradigm): Valine, leucine and isoleucine degradation
Organism: an organism or community that the file does not name
9 reactions and 1 gene.
The model file names no subsystems; reactions are grouped by the subsystem or pathway that their identifiers have in BiGG, VMH, KEGG or MetaCyc, so a group may be only a fragment of its pathway.

- 4-Methyl-2-oxopentanoate + CoA + NAD+ => CO2 + Isovaleryl-CoA + NADH in the cytoplasm. 2-oxoisovalerate dehydrogenase (acylating; 4-methyl-2-oxopentaoate) (EC 1.2.1.25), encoded by VICG_00791-t26_1-p1.
- 3-Methyl-2-oxobutanoate + CoA + NAD+ => CO2 + Isobutyryl-CoA + NADH in the cytoplasm. 2-oxoisovalerate dehydrogenase (acylating; 3-methyl-2-oxobutanoate) (EC 1.2.1.25), encoded by VICG_00791-t26_1-p1.
- (S)-3-Methyl-2-oxopentanoate + CoA + NAD+ => 2-Methylbutanoyl-CoA + CO2 + NADH in the cytoplasm. 2-oxoisovalerate dehydrogenase (acylating; 3-methyl-2-oxopentanoate) (EC 1.2.1.25), encoded by VICG_00791-t26_1-p1.
- 4-Methyl-2-oxopentanoate [cytoplasm] + H+ [cytoplasm] + Thiamine diphosphate [cytoplasm] => 3-Methyl-1-hydroxybutyl-ThPP [mitochondrion] + CO2 [cytoplasm]. 3-methyl-2-oxobutanoate dehydrogenase, 4-Methyl-2-oxopentanoate transforming (EC 1.2.4.4), encoded by VICG_00791-t26_1-p1.
- 3-Methyl-1-hydroxybutyl-ThPP [mitochondrion] + Lipoamide [cytoplasm] => S-(3-Methylbutanoyl)-dihydrolipoamide [cytoplasm] + Thiamine diphosphate [cytoplasm]. 3-methyl-2-oxobutanoate dehydrogenase, 3-Methyl-1-hydroxybutyl-ThPP transforming (EC 1.2.4.4), encoded by VICG_00791-t26_1-p1.
- 3-Methyl-2-oxobutanoate [cytoplasm] + H+ [cytoplasm] + Thiamine diphosphate [cytoplasm] => 2-Methyl-1-hydroxypropyl-ThPP [mitochondrion] + CO2 [cytoplasm]. 3-methyl-2-oxobutanoate dehydrogenase (EC 1.2.4.4), encoded by VICG_00791-t26_1-p1.
- 2-Methyl-1-hydroxypropyl-ThPP [mitochondrion] + Lipoamide [cytoplasm] => S-(2-Methylpropanoyl)-dihydrolipoamide [cytoplasm] + Thiamine diphosphate [cytoplasm]. 3-methyl-2-oxobutanoate dehydrogenase, 2-Methyl-1-hydroxypropyl-ThPP transforming (EC 1.2.4.4), encoded by VICG_00791-t26_1-p1.
- (S)-3-Methyl-2-oxopentanoate [cytoplasm] + H+ [cytoplasm] + Thiamine diphosphate [cytoplasm] => 2-Methyl-1-hydroxybutyl-ThPP [mitochondrion] + CO2 [cytoplasm]. 3-methyl-2-oxobutanoate dehydrogenase, 3-Methyl-2-oxopentanoate transforming (EC 1.2.4.4), encoded by VICG_00791-t26_1-p1.
- 2-Methyl-1-hydroxybutyl-ThPP [mitochondrion] + Lipoamide [cytoplasm] => S-(2-Methylbutanoyl)-dihydrolipoamide [cytoplasm] + Thiamine diphosphate [cytoplasm]. 3-methyl-2-oxobutanoate dehydrogenase, 2-Methyl-1-hydroxybutyl-ThPP transforming, encoded by VICG_00791-t26_1-p1.